A KEGG organism pathway
Organism: Empedobacter brevis (Prokaryotes > Bacteria > Bacteroidota > Empedobacter) (part 1 of 6)
The steps and any description are KEGG's general ones. This genome's genes are matched to them by orthology.

[Reaction sequence 1]
Step 1: Acetyl-[acyl-carrier protein] + Malonyl-[acyl-carrier protein] <=> Acetoacetyl-[acp]. Acetyl-[acyl-carrier protein] + Malonyl-[acyl-carrier protein] <=> Acetoacetyl-[acp] + CO2 + Acyl-carrier protein (R04355, EC 2.3.1.179, 2.3.1.41). Catalysed by 3-oxoacyl-[acyl-carrier-protein] synthase I: F0358_16670, F0358_16730; 3-oxoacyl-[acyl-carrier-protein] synthase II: fabF (F0358_04270), F0358_16655.
Step 2: Acetoacetyl-[acp] <=> (3R)-3-Hydroxybutanoyl-[acyl-carrier protein]. (3R)-3-Hydroxybutanoyl-[acyl-carrier protein] + NADP+ <=> Acetoacetyl-[acp] + NADPH + H+ (R04533, EC 1.1.1.100). Catalysed by 3-oxoacyl-[acyl-carrier protein] reductase: fabG (F0358_11560), F0358_11635, fabG (F0358_16735).
Step 3: (3R)-3-Hydroxybutanoyl-[acyl-carrier protein] <=> But-2-enoyl-[acyl-carrier protein]. (3R)-3-Hydroxybutanoyl-[acyl-carrier protein] <=> But-2-enoyl-[acyl-carrier protein] + H2O (R04428, EC 4.2.1.59). Catalysed by 3-hydroxyacyl-[acyl-carrier-protein] dehydratase: F0358_16630; UDP-3-O-[3-hydroxymyristoyl] N-acetylglucosamine deacetylase / 3-hydroxyacyl-[acyl-carrier-protein] dehydratase: F0358_11530.
Step 4: But-2-enoyl-[acyl-carrier protein] <=> Butyryl-[acp]. Butyryl-[acp] + NAD+ <=> But-2-enoyl-[acyl-carrier protein] + NADH + H+ (R04429, EC 1.3.1.9). Catalysed by enoyl-[acyl-carrier protein] reductase / trans-2-enoyl-CoA reductase (NAD+): F0358_00885; enoyl-[acyl-carrier protein] reductase II: F0358_09995.
Step 5: Butyryl-[acp] + Malonyl-[acyl-carrier protein] <=> 3-Oxohexanoyl-[acp]. Butyryl-[acp] + Malonyl-[acyl-carrier protein] <=> 3-Oxohexanoyl-[acp] + CO2 + Acyl-carrier protein (R04952, EC 2.3.1.179, 2.3.1.41). Catalysed by 3-oxoacyl-[acyl-carrier-protein] synthase I: F0358_16670, F0358_16730; 3-oxoacyl-[acyl-carrier-protein] synthase II: fabF, F0358_16655.
Step 6: 3-Oxohexanoyl-[acp] <=> (3R)-3-Hydroxyhexanoyl-[acyl-carrier protein]. (3R)-3-Hydroxyhexanoyl-[acyl-carrier protein] + NADP+ <=> 3-Oxohexanoyl-[acp] + NADPH + H+ (R04953, EC 1.1.1.100). Catalysed by 3-oxoacyl-[acyl-carrier protein] reductase: fabG, F0358_11635.
Step 7: (3R)-3-Hydroxyhexanoyl-[acyl-carrier protein] <=> trans-Hex-2-enoyl-[acp]. (3R)-3-Hydroxyhexanoyl-[acyl-carrier protein] <=> trans-Hex-2-enoyl-[acp] + H2O (R04954, EC 4.2.1.59). Catalysed by 3-hydroxyacyl-[acyl-carrier-protein] dehydratase: F0358_16630; UDP-3-O-[3-hydroxymyristoyl] N-acetylglucosamine deacetylase / 3-hydroxyacyl-[acyl-carrier-protein] dehydratase: F0358_11530.
Step 8: trans-Hex-2-enoyl-[acp] <=> Hexanoyl-[acp]. Hexanoyl-[acp] + NAD+ <=> trans-Hex-2-enoyl-[acp] + NADH + H+ (R04955, EC 1.3.1.9). Catalysed by enoyl-[acyl-carrier protein] reductase / trans-2-enoyl-CoA reductase (NAD+): F0358_00885; enoyl-[acyl-carrier protein] reductase II: F0358_09995.
Step 9: Hexanoyl-[acp] + Malonyl-[acyl-carrier protein] <=> 3-Oxooctanoyl-[acp]. Hexanoyl-[acp] + Malonyl-[acyl-carrier protein] <=> 3-Oxooctanoyl-[acp] + CO2 + Acyl-carrier protein (R04957, EC 2.3.1.179, 2.3.1.41). Catalysed by 3-oxoacyl-[acyl-carrier-protein] synthase I: F0358_16670, F0358_16730; 3-oxoacyl-[acyl-carrier-protein] synthase II: fabF, F0358_16655.
Step 10: 3-Oxooctanoyl-[acp] <=> (3R)-3-Hydroxyoctanoyl-[acyl-carrier protein]. (3R)-3-Hydroxyoctanoyl-[acyl-carrier protein] + NADP+ <=> 3-Oxooctanoyl-[acp] + NADPH + H+ (R04536, EC 1.1.1.100). Catalysed by 3-oxoacyl-[acyl-carrier protein] reductase: fabG, F0358_11635.
Step 11: (3R)-3-Hydroxyoctanoyl-[acyl-carrier protein] <=> trans-Oct-2-enoyl-[acp]. (3R)-3-Hydroxyoctanoyl-[acyl-carrier protein] <=> trans-Oct-2-enoyl-[acp] + H2O (R04537, EC 4.2.1.59). Catalysed by 3-hydroxyacyl-[acyl-carrier-protein] dehydratase: F0358_16630; UDP-3-O-[3-hydroxymyristoyl] N-acetylglucosamine deacetylase / 3-hydroxyacyl-[acyl-carrier-protein] dehydratase: F0358_11530.
Step 12: trans-Oct-2-enoyl-[acp] <=> Octanoyl-[acp]. Octanoyl-[acp] + NAD+ <=> trans-Oct-2-enoyl-[acp] + NADH + H+ (R04958, EC 1.3.1.9). Catalysed by enoyl-[acyl-carrier protein] reductase / trans-2-enoyl-CoA reductase (NAD+): F0358_00885; enoyl-[acyl-carrier protein] reductase II: F0358_09995.
Step 13: Octanoyl-[acp] + Malonyl-[acyl-carrier protein] <=> 3-Oxodecanoyl-[acp]. Octanoyl-[acp] + Malonyl-[acyl-carrier protein] <=> 3-Oxodecanoyl-[acp] + CO2 + Acyl-carrier protein (R04960, EC 2.3.1.179, 2.3.1.41). Catalysed by 3-oxoacyl-[acyl-carrier-protein] synthase I: F0358_16670, F0358_16730; 3-oxoacyl-[acyl-carrier-protein] synthase II: fabF, F0358_16655.
Step 14: 3-Oxodecanoyl-[acp] <=> (3R)-3-Hydroxydecanoyl-[acyl-carrier protein]. (3R)-3-Hydroxydecanoyl-[acyl-carrier protein] + NADP+ <=> 3-Oxodecanoyl-[acp] + NADPH (R04534, EC 1.1.1.100). Catalysed by 3-oxoacyl-[acyl-carrier protein] reductase: fabG, F0358_11635.
Step 15: (3R)-3-Hydroxydecanoyl-[acyl-carrier protein] <=> trans-Dec-2-enoyl-[acp]. (3R)-3-Hydroxydecanoyl-[acyl-carrier protein] <=> trans-Dec-2-enoyl-[acp] + H2O (R04535, EC 4.2.1.59). Catalysed by 3-hydroxyacyl-[acyl-carrier-protein] dehydratase: F0358_16630; UDP-3-O-[3-hydroxymyristoyl] N-acetylglucosamine deacetylase / 3-hydroxyacyl-[acyl-carrier-protein] dehydratase: F0358_11530.
Step 16: trans-Dec-2-enoyl-[acp] <=> Decanoyl-[acp]. Decanoyl-[acp] + NAD+ <=> trans-Dec-2-enoyl-[acp] + NADH + H+ (R04961, EC 1.3.1.9). Catalysed by enoyl-[acyl-carrier protein] reductase / trans-2-enoyl-CoA reductase (NAD+): F0358_00885; enoyl-[acyl-carrier protein] reductase II: F0358_09995.
Step 17: Decanoyl-[acp] + Malonyl-[acyl-carrier protein] <=> 3-Oxododecanoyl-[acp]. Decanoyl-[acp] + Malonyl-[acyl-carrier protein] <=> 3-Oxododecanoyl-[acp] + CO2 + Acyl-carrier protein (R04963, EC 2.3.1.179, 2.3.1.41). Catalysed by 3-oxoacyl-[acyl-carrier-protein] synthase I: F0358_16670, F0358_16730; 3-oxoacyl-[acyl-carrier-protein] synthase II: fabF, F0358_16655.
Step 18: 3-Oxododecanoyl-[acp] <=> (3R)-3-Hydroxydodecanoyl-[acyl-carrier protein]. (3R)-3-Hydroxydodecanoyl-[acyl-carrier protein] + NADP+ <=> 3-Oxododecanoyl-[acp] + NADPH + H+ (R04964, EC 1.1.1.100). Catalysed by 3-oxoacyl-[acyl-carrier protein] reductase: fabG, F0358_11635.
Step 19: (3R)-3-Hydroxydodecanoyl-[acyl-carrier protein] <=> trans-Dodec-2-enoyl-[acp]. (3R)-3-Hydroxydodecanoyl-[acyl-carrier protein] <=> trans-Dodec-2-enoyl-[acp] + H2O (R04965, EC 4.2.1.59). Catalysed by 3-hydroxyacyl-[acyl-carrier-protein] dehydratase: F0358_16630; UDP-3-O-[3-hydroxymyristoyl] N-acetylglucosamine deacetylase / 3-hydroxyacyl-[acyl-carrier-protein] dehydratase: F0358_11530.
Step 20: trans-Dodec-2-enoyl-[acp] <=> Dodecanoyl-[acyl-carrier protein]. Dodecanoyl-[acyl-carrier protein] + NAD+ <=> trans-Dodec-2-enoyl-[acp] + NADH + H+ (R04724, EC 1.3.1.9). Catalysed by enoyl-[acyl-carrier protein] reductase / trans-2-enoyl-CoA reductase (NAD+): F0358_00885; enoyl-[acyl-carrier protein] reductase II: F0358_09995.
Step 21: Dodecanoyl-[acyl-carrier protein] + Malonyl-[acyl-carrier protein] <=> 3-Oxotetradecanoyl-[acp]. Dodecanoyl-[acyl-carrier protein] + Malonyl-[acyl-carrier protein] <=> 3-Oxotetradecanoyl-[acp] + CO2 + Acyl-carrier protein (R04726, EC 2.3.1.179, 2.3.1.41). Catalysed by 3-oxoacyl-[acyl-carrier-protein] synthase I: F0358_16670, F0358_16730; 3-oxoacyl-[acyl-carrier-protein] synthase II: fabF, F0358_16655.
Step 22: 3-Oxotetradecanoyl-[acp] <=> (3R)-3-Hydroxytetradecanoyl-[acyl-carrier protein]. (3R)-3-Hydroxytetradecanoyl-[acyl-carrier protein] + NADP+ <=> 3-Oxotetradecanoyl-[acp] + NADPH + H+ (R04566, EC 1.1.1.100). Catalysed by 3-oxoacyl-[acyl-carrier protein] reductase: fabG, F0358_11635.
Step 23: (3R)-3-Hydroxytetradecanoyl-[acyl-carrier protein] <=> trans-Tetradec-2-enoyl-[acp]. (3R)-3-Hydroxytetradecanoyl-[acyl-carrier protein] <=> trans-Tetradec-2-enoyl-[acp] + H2O (R04568, EC 4.2.1.59). Catalysed by 3-hydroxyacyl-[acyl-carrier-protein] dehydratase: F0358_16630; UDP-3-O-[3-hydroxymyristoyl] N-acetylglucosamine deacetylase / 3-hydroxyacyl-[acyl-carrier-protein] dehydratase: F0358_11530.
Step 24: trans-Tetradec-2-enoyl-[acp] <=> Tetradecanoyl-[acp]. Tetradecanoyl-[acp] + NAD+ <=> trans-Tetradec-2-enoyl-[acp] + NADH + H+ (R04966, EC 1.3.1.9). Catalysed by enoyl-[acyl-carrier protein] reductase / trans-2-enoyl-CoA reductase (NAD+): F0358_00885; enoyl-[acyl-carrier protein] reductase II: F0358_09995.
Step 25: Tetradecanoyl-[acp] + Malonyl-[acyl-carrier protein] <=> 3-Oxohexadecanoyl-[acp]. Tetradecanoyl-[acp] + Malonyl-[acyl-carrier protein] <=> 3-Oxohexadecanoyl-[acp] + CO2 + Acyl-carrier protein (R04968, EC 2.3.1.179, 2.3.1.41). Catalysed by 3-oxoacyl-[acyl-carrier-protein] synthase I: F0358_16670, F0358_16730; 3-oxoacyl-[acyl-carrier-protein] synthase II: fabF, F0358_16655.
Step 26: 3-Oxohexadecanoyl-[acp] <=> (3R)-3-Hydroxypalmitoyl-[acyl-carrier protein]. (3R)-3-Hydroxypalmitoyl-[acyl-carrier protein] + NADP+ <=> 3-Oxohexadecanoyl-[acp] + NADPH + H+ (R04543, EC 1.1.1.100). Catalysed by 3-oxoacyl-[acyl-carrier protein] reductase: fabG, F0358_11635.
Step 27: (3R)-3-Hydroxypalmitoyl-[acyl-carrier protein] <=> trans-Hexadec-2-enoyl-[acp]. (3R)-3-Hydroxypalmitoyl-[acyl-carrier protein] <=> trans-Hexadec-2-enoyl-[acp] + H2O (R04544, EC 4.2.1.59). Catalysed by 3-hydroxyacyl-[acyl-carrier-protein] dehydratase: F0358_16630; UDP-3-O-[3-hydroxymyristoyl] N-acetylglucosamine deacetylase / 3-hydroxyacyl-[acyl-carrier-protein] dehydratase: F0358_11530.
Step 28: trans-Hexadec-2-enoyl-[acp] <=> Hexadecanoyl-[acp]. Hexadecanoyl-[acp] + NAD+ <=> trans-Hexadec-2-enoyl-[acp] + NADH + H+ (R04969, EC 1.3.1.9). Catalysed by enoyl-[acyl-carrier protein] reductase / trans-2-enoyl-CoA reductase (NAD+): F0358_00885; enoyl-[acyl-carrier protein] reductase II: F0358_09995.

[Reaction sequence 2]
Step 1: Acetyl-CoA + Oxaloacetate <=> Citrate. Citrate + CoA <=> Acetyl-CoA + H2O + Oxaloacetate (R00351, EC 2.3.3.1). Catalysed by citrate synthase: F0358_01065.
Step 2: Citrate <=> Isocitrate. Citrate <=> cis-Aconitate + H2O (R01325, EC 4.2.1.3). Catalysed by aconitate hydratase 2 / 2-methylisocitrate dehydratase: F0358_03580; aconitate hydratase A / 2-methylisocitrate dehydratase: F0358_03575. Then: Isocitrate <=> cis-Aconitate + H2O (R01900, EC 4.2.1.3). Catalysed by aconitate hydratase 2 / 2-methylisocitrate dehydratase: F0358_03580; aconitate hydratase A / 2-methylisocitrate dehydratase: F0358_03575. Alternatively: Citrate <=> Isocitrate (R01324, EC 4.2.1.3). Catalysed by aconitate hydratase 2 / 2-methylisocitrate dehydratase: F0358_03580; aconitate hydratase A / 2-methylisocitrate dehydratase: F0358_03575.
Step 3: Isocitrate <=> 2-Oxoglutarate. Isocitrate + NADP+ <=> Oxalosuccinate + NADPH + H+ (R01899, EC 1.1.1.42). Catalysed by isocitrate dehydrogenase: F0358_06040. Then: Oxalosuccinate <=> 2-Oxoglutarate + CO2 (R00268, EC 1.1.1.42). Catalysed by isocitrate dehydrogenase: F0358_06040. Alternatively: Isocitrate + NADP+ <=> 2-Oxoglutarate + CO2 + NADPH + H+ (R00267, EC 1.1.1.42). Catalysed by isocitrate dehydrogenase: F0358_06040.
Step 4: 2-Oxoglutarate + Enzyme N6-(lipoyl)lysine => [Dihydrolipoyllysine-residue succinyltransferase] S-succinyldihydrolipoyllysine. 2-Oxoglutarate + Thiamin diphosphate <=> 3-Carboxy-1-hydroxypropyl-ThPP + CO2 (R00621, EC 1.2.4.2). Catalysed by 2-oxoglutarate dehydrogenase E1 component: F0358_00020. Then: 3-Carboxy-1-hydroxypropyl-ThPP + Enzyme N6-(lipoyl)lysine <=> [Dihydrolipoyllysine-residue succinyltransferase] S-succinyldihydrolipoyllysine + Thiamin diphosphate (R03316, EC 1.2.4.2). Catalysed by 2-oxoglutarate dehydrogenase E1 component: F0358_00020. Alternatively: 2-Oxoglutarate + Enzyme N6-(lipoyl)lysine <=> [Dihydrolipoyllysine-residue succinyltransferase] S-succinyldihydrolipoyllysine + CO2 (R01700, EC 1.2.4.2). Catalysed by 2-oxoglutarate dehydrogenase E1 component: F0358_00020.
Step 5: [Dihydrolipoyllysine-residue succinyltransferase] S-succinyldihydrolipoyllysine => Succinyl-CoA + Enzyme N6-(dihydrolipoyl)lysine. Succinyl-CoA + Enzyme N6-(dihydrolipoyl)lysine <=> CoA + [Dihydrolipoyllysine-residue succinyltransferase] S-succinyldihydrolipoyllysine (R02570, EC 2.3.1.61). Catalysed by 2-oxoglutarate dehydrogenase E2 component (dihydrolipoamide succinyltransferase): odhB (F0358_00015), F0358_02500, F0358_13595.
Step 6: Enzyme N6-(dihydrolipoyl)lysine <=> Enzyme N6-(lipoyl)lysine. Enzyme N6-(dihydrolipoyl)lysine + NAD+ <=> Enzyme N6-(lipoyl)lysine + NADH + H+ (R07618, EC 1.8.1.4). Catalysed by dihydrolipoyl dehydrogenase: lpdA (F0358_11940), lpdA (F0358_14350).
Step 7: Succinyl-CoA <=> Succinate. ATP + Succinate + CoA <=> ADP + Orthophosphate + Succinyl-CoA (R00405, EC 6.2.1.5). Catalysed by succinyl-CoA synthetase alpha subunit: sucD (F0358_00110); succinyl-CoA synthetase beta subunit: sucC (F0358_02270). Alternatively: Succinyl-CoA + Acetate <=> Acetyl-CoA + Succinate (R10343, EC 2.8.3.18). Catalysed by succinyl-CoA:acetate CoA-transferase: F0358_00075.
Step 8: Succinate <=> Fumarate. Quinone + Succinate <=> Hydroquinone + Fumarate (R02164, EC 1.3.5.1). Catalysed by succinate dehydrogenase flavoprotein subunit: F0358_16150; succinate dehydrogenase iron-sulfur subunit: F0358_16145; succinate dehydrogenase cytochrome b subunit: F0358_16155.
Step 9: Fumarate <=> (S)-Malate. (S)-Malate <=> Fumarate + H2O (R01082, EC 4.2.1.2). Catalysed by fumarate hydratase, class II: fumC (F0358_12745).
Step 10: (S)-Malate <=> Oxaloacetate. (S)-Malate + Quinone <=> Oxaloacetate + Hydroquinone (R00361, EC 1.1.5.4). Catalysed by malate dehydrogenase (quinone): mqo (F0358_07570).

[Reaction sequence 3]
Step 1: 5-Phospho-alpha-D-ribose 1-diphosphate + L-Glutamine <=> 5-Phosphoribosylamine. 5-Phosphoribosylamine + Diphosphate + L-Glutamate <=> L-Glutamine + 5-Phospho-alpha-D-ribose 1-diphosphate + H2O (R01072, EC 2.4.2.14). Catalysed by amidophosphoribosyltransferase: F0358_09235.
Step 2: 5-Phosphoribosylamine <=> 5'-Phosphoribosylglycinamide. ATP + 5-Phosphoribosylamine + Glycine <=> ADP + Orthophosphate + 5'-Phosphoribosylglycinamide (R04144, EC 6.3.4.13). Catalysed by phosphoribosylamine---glycine ligase: purD (F0358_09270).
Step 3: 5'-Phosphoribosylglycinamide <=> 5'-Phosphoribosyl-N-formylglycinamide. 10-Formyltetrahydrofolate + 5'-Phosphoribosylglycinamide <=> Tetrahydrofolate + 5'-Phosphoribosyl-N-formylglycinamide (R04325, EC 2.1.2.2). Catalysed by phosphoribosylglycinamide formyltransferase 1: purN (F0358_09260), F0358_16195.
Step 4: 5'-Phosphoribosyl-N-formylglycinamide <=> 2-(Formamido)-N1-(5'-phosphoribosyl)acetamidine. ATP + 5'-Phosphoribosyl-N-formylglycinamide + L-Glutamine + H2O <=> ADP + Orthophosphate + 2-(Formamido)-N1-(5'-phosphoribosyl)acetamidine + L-Glutamate (R04463, EC 6.3.5.3). Catalysed by phosphoribosylformylglycinamidine synthase: F0358_09225.
Step 5: 2-(Formamido)-N1-(5'-phosphoribosyl)acetamidine <=> Aminoimidazole ribotide. ATP + 2-(Formamido)-N1-(5'-phosphoribosyl)acetamidine <=> ADP + Orthophosphate + Aminoimidazole ribotide (R04208, EC 6.3.3.1). Catalysed by phosphoribosylformylglycinamidine cyclo-ligase: F0358_09245.
Step 6: Aminoimidazole ribotide <=> 5-Carboxyamino-1-(5-phospho-D-ribosyl)imidazole. ATP + Aminoimidazole ribotide + HCO3- <=> ADP + Orthophosphate + 5-Carboxyamino-1-(5-phospho-D-ribosyl)imidazole (R07404, EC 6.3.4.18). Catalysed by 5-(carboxyamino)imidazole ribonucleotide synthase: F0358_03540.
Step 7: 5-Carboxyamino-1-(5-phospho-D-ribosyl)imidazole <=> 1-(5-Phospho-D-ribosyl)-5-amino-4-imidazolecarboxylate (R07405, EC 5.4.99.18). Catalysed by 5-(carboxyamino)imidazole ribonucleotide mutase: purE (F0358_03545).
Step 8: 1-(5-Phospho-D-ribosyl)-5-amino-4-imidazolecarboxylate <=> 1-(5'-Phosphoribosyl)-5-amino-4-(N-succinocarboxamide)-imidazole. ATP + 1-(5-Phospho-D-ribosyl)-5-amino-4-imidazolecarboxylate + L-Aspartate <=> ADP + Orthophosphate + 1-(5'-Phosphoribosyl)-5-amino-4-(N-succinocarboxamide)-imidazole (R04591, EC 6.3.2.6). Catalysed by phosphoribosylaminoimidazole-succinocarboxamide synthase: F0358_09230.
Step 9: 1-(5'-Phosphoribosyl)-5-amino-4-(N-succinocarboxamide)-imidazole <=> 1-(5'-Phosphoribosyl)-5-amino-4-imidazolecarboxamide. 1-(5'-Phosphoribosyl)-5-amino-4-(N-succinocarboxamide)-imidazole <=> Fumarate + 1-(5'-Phosphoribosyl)-5-amino-4-imidazolecarboxamide (R04559, EC 4.3.2.2). Catalysed by adenylosuccinate lyase: F0358_16435.
Step 10: 1-(5'-Phosphoribosyl)-5-amino-4-imidazolecarboxamide <=> 1-(5'-Phosphoribosyl)-5-formamido-4-imidazolecarboxamide. 10-Formyltetrahydrofolate + 1-(5'-Phosphoribosyl)-5-amino-4-imidazolecarboxamide <=> Tetrahydrofolate + 1-(5'-Phosphoribosyl)-5-formamido-4-imidazolecarboxamide (R04560, EC 2.1.2.3). Catalysed by phosphoribosylaminoimidazolecarboxamide formyltransferase / IMP cyclohydrolase: purH (F0358_09265).
Step 11: 1-(5'-Phosphoribosyl)-5-formamido-4-imidazolecarboxamide <=> IMP. IMP + H2O <=> 1-(5'-Phosphoribosyl)-5-formamido-4-imidazolecarboxamide (R01127, EC 3.5.4.10). Catalysed by phosphoribosylaminoimidazolecarboxamide formyltransferase / IMP cyclohydrolase: purH.

[Reaction sequence 4]
Step 1: 5-Phospho-alpha-D-ribose 1-diphosphate <=> 1-(5-Phospho-D-ribosyl)-ATP. 1-(5-Phospho-D-ribosyl)-ATP + Diphosphate <=> ATP + 5-Phospho-alpha-D-ribose 1-diphosphate (R01071, EC 2.4.2.17). Catalysed by ATP phosphoribosyltransferase: F0358_06410.
Step 2: 1-(5-Phospho-D-ribosyl)-ATP <=> Phosphoribosyl-AMP. 1-(5-Phospho-D-ribosyl)-ATP + H2O <=> Phosphoribosyl-AMP + Diphosphate (R04035, EC 3.6.1.31). Catalysed by phosphoribosyl-AMP cyclohydrolase / phosphoribosyl-ATP pyrophosphohydrolase: hisE (F0358_01010), F0358_06370.
Step 3: Phosphoribosyl-AMP <=> 5-(5-Phospho-D-ribosylaminoformimino)-1-(5-phosphoribosyl)-imidazole-4-carboxamide. Phosphoribosyl-AMP + H2O <=> 5-(5-Phospho-D-ribosylaminoformimino)-1-(5-phosphoribosyl)-imidazole-4-carboxamide (R04037, EC 3.5.4.19). Catalysed by phosphoribosyl-AMP cyclohydrolase / phosphoribosyl-ATP pyrophosphohydrolase: hisE, F0358_06370.
Step 4: 5-(5-Phospho-D-ribosylaminoformimino)-1-(5-phosphoribosyl)-imidazole-4-carboxamide <=> N-(5'-Phospho-D-1'-ribulosylformimino)-5-amino-1-(5''-phospho-D-ribosyl)-4-imidazolecarboxamide (R04640, EC 5.3.1.16). Catalysed by phosphoribosylformimino-5-aminoimidazole carboxamide ribotide isomerase: hisA (F0358_06380).
Step 5: N-(5'-Phospho-D-1'-ribulosylformimino)-5-amino-1-(5''-phospho-D-ribosyl)-4-imidazolecarboxamide <=> D-erythro-1-(Imidazol-4-yl)glycerol 3-phosphate. N-(5'-Phospho-D-1'-ribulosylformimino)-5-amino-1-(5''-phospho-D-ribosyl)-4-imidazolecarboxamide + L-Glutamine <=> D-erythro-1-(Imidazol-4-yl)glycerol 3-phosphate + 1-(5'-Phosphoribosyl)-5-amino-4-imidazolecarboxamide + L-Glutamate (R04558, EC 4.3.2.10). Catalysed by imidazole glycerol-phosphate synthase subunit HisF: hisF (F0358_06375); imidazole glycerol-phosphate synthase subunit HisH: hisH (F0358_06390).
Step 6: D-erythro-1-(Imidazol-4-yl)glycerol 3-phosphate <=> 3-(Imidazol-4-yl)-2-oxopropyl phosphate. D-erythro-1-(Imidazol-4-yl)glycerol 3-phosphate <=> 3-(Imidazol-4-yl)-2-oxopropyl phosphate + H2O (R03457, EC 4.2.1.19). Catalysed by imidazoleglycerol-phosphate dehydratase / histidinol-phosphatase: hisB (F0358_06395).
Step 7: 3-(Imidazol-4-yl)-2-oxopropyl phosphate <=> L-Histidinol phosphate. L-Histidinol phosphate + 2-Oxoglutarate <=> 3-(Imidazol-4-yl)-2-oxopropyl phosphate + L-Glutamate (R03243, EC 2.6.1.9). Catalysed by histidinol-phosphate aminotransferase: hisC (F0358_06400).
Step 8: L-Histidinol phosphate <=> L-Histidinol. L-Histidinol phosphate + H2O <=> L-Histidinol + Orthophosphate (R03013, EC 3.1.3.15). Catalysed by imidazoleglycerol-phosphate dehydratase / histidinol-phosphatase: hisB.
Step 9: L-Histidinol <=> L-Histidinal. L-Histidinol + NAD+ <=> L-Histidinal + NADH + H+ (R03012, EC 1.1.1.23). Catalysed by histidinol dehydrogenase: hisD (F0358_06405).
Step 10: L-Histidinal <=> L-Histidine. L-Histidinal + H2O + NAD+ <=> L-Histidine + NADH + H+ (R01163, EC 1.1.1.23). Catalysed by histidinol dehydrogenase: hisD.

[Reaction sequence 5]
Step 1: L-Glutamate <=> L-Glutamyl-tRNA(Glu). tRNA(Glu) + L-Glutamate + ATP <=> L-Glutamyl-tRNA(Glu) + Diphosphate + AMP (R05578, EC 6.1.1.17). Catalysed by glutamyl-tRNA synthetase: F0358_04860.
Step 2: L-Glutamyl-tRNA(Glu) <=> (S)-4-Amino-5-oxopentanoate. L-Glutamyl-tRNA(Glu) + NADPH + H+ <=> (S)-4-Amino-5-oxopentanoate + tRNA(Glu) + NADP+ (R04109, EC 1.2.1.70). Catalysed by glutamyl-tRNA reductase: hemA (F0358_08735).
Step 3: (S)-4-Amino-5-oxopentanoate <=> 5-Aminolevulinate. 5-Aminolevulinate <=> (S)-4-Amino-5-oxopentanoate (R02272, EC 5.4.3.8). Catalysed by glutamate-1-semialdehyde 2,1-aminomutase: hemL (F0358_13680).
Step 4: 5-Aminolevulinate <=> Porphobilinogen. 2 5-Aminolevulinate <=> Porphobilinogen + 2 H2O (R00036, EC 4.2.1.24). Catalysed by porphobilinogen synthase: hemB (F0358_12925).
Step 5: Porphobilinogen <=> Hydroxymethylbilane. 4 Porphobilinogen + H2O <=> Hydroxymethylbilane + 4 Ammonia (R00084, EC 2.5.1.61). Catalysed by hydroxymethylbilane synthase: hemC (F0358_08740).
Step 6: Hydroxymethylbilane <=> Uroporphyrinogen III. Hydroxymethylbilane <=> Uroporphyrinogen III + H2O (R03165, EC 4.2.1.75). Catalysed by uroporphyrinogen-III synthase: F0358_05670, F0358_08745.
Step 7: Uroporphyrinogen III <=> Coproporphyrinogen III. Uroporphyrinogen III <=> Coproporphyrinogen III + 4 CO2 (R03197, EC 4.1.1.37). Catalysed by uroporphyrinogen decarboxylase: hemE (F0358_08750).
Step 8: Coproporphyrinogen III <=> Protoporphyrinogen IX. Coproporphyrinogen III + 2 S-Adenosyl-L-methionine <=> Protoporphyrinogen IX + 2 CO2 + 2 L-Methionine + 2 5'-Deoxyadenosine (R06895, EC 1.3.98.3). Catalysed by oxygen-independent coproporphyrinogen III oxidase: hemN (F0358_07880).
Step 9: Protoporphyrinogen IX <=> Protoporphyrin. Protoporphyrinogen IX + 3 Acceptor <=> Protoporphyrin + 3 Reduced acceptor (R12605, EC 1.3.99.-). Catalysed by protoporphyrinogen IX oxidase: F0358_01730.
Step 10: Protoporphyrin <=> Heme. Protoporphyrin + Fe2+ <=> Heme + 2 H+ (R00310, EC 4.98.1.1). Catalysed by protoporphyrin/coproporphyrin ferrochelatase: F0358_08685, F0358_15300.

[Reaction sequence 6]
Step 1: L-Aspartate <=> 4-Phospho-L-aspartate. ATP + L-Aspartate <=> ADP + 4-Phospho-L-aspartate (R00480, EC 2.7.2.4). Catalysed by aspartate kinase: F0358_03605; bifunctional aspartokinase / homoserine dehydrogenase 1: thrA (F0358_04985).
Step 2: 4-Phospho-L-aspartate <=> L-Aspartate 4-semialdehyde. L-Aspartate 4-semialdehyde + Orthophosphate + NADP+ <=> 4-Phospho-L-aspartate + NADPH + H+ (R02291, EC 1.2.1.11). Catalysed by aspartate-semialdehyde dehydrogenase: F0358_04665.
Step 3: L-Aspartate 4-semialdehyde <=> (2S,4S)-4-Hydroxy-2,3,4,5-tetrahydrodipicolinate. L-Aspartate 4-semialdehyde + Pyruvate <=> (2S,4S)-4-Hydroxy-2,3,4,5-tetrahydrodipicolinate + H2O (R10147, EC 4.3.3.7). Catalysed by 4-hydroxy-tetrahydrodipicolinate synthase: F0358_12660, F0358_15865.
Step 4: (2S,4S)-4-Hydroxy-2,3,4,5-tetrahydrodipicolinate <=> 2,3,4,5-Tetrahydrodipicolinate. 2,3,4,5-Tetrahydrodipicolinate + NAD+ + H2O <=> (2S,4S)-4-Hydroxy-2,3,4,5-tetrahydrodipicolinate + NADH + H+ (R04198, EC 1.17.1.8). Catalysed by 4-hydroxy-tetrahydrodipicolinate reductase: F0358_10130, dapB (F0358_12240). Alternatively: 2,3,4,5-Tetrahydrodipicolinate + NADP+ + H2O <=> (2S,4S)-4-Hydroxy-2,3,4,5-tetrahydrodipicolinate + NADPH + H+ (R04199, EC 1.17.1.8). Catalysed by 4-hydroxy-tetrahydrodipicolinate reductase: F0358_10130, dapB.
Step 5: 2,3,4,5-Tetrahydrodipicolinate <=> LL-2,6-Diaminoheptanedioate. LL-2,6-Diaminoheptanedioate + 2-Oxoglutarate <=> 2,3,4,5-Tetrahydrodipicolinate + L-Glutamate + H2O (R07613, EC 2.6.1.83). Catalysed by LL-diaminopimelate aminotransferase: F0358_05475.
Step 6: LL-2,6-Diaminoheptanedioate <=> meso-2,6-Diaminoheptanedioate (R02735, EC 5.1.1.7). Catalysed by diaminopimelate epimerase: F0358_02460.
Step 7: meso-2,6-Diaminoheptanedioate <=> L-Lysine. meso-2,6-Diaminoheptanedioate <=> L-Lysine + CO2 (R00451, EC 4.1.1.20). Catalysed by diaminopimelate decarboxylase: lysA (F0358_00810).

[Reaction sequence 7]
Step 1: ADP <=> dADP. dADP + Thioredoxin disulfide + H2O <=> Thioredoxin + ADP (R02017, EC 1.17.4.1). Catalysed by ribonucleoside-diphosphate reductase alpha chain: F0358_16370; ribonucleoside-diphosphate reductase beta chain: F0358_10530, F0358_16375.
Step 2: dADP <=> dATP. ATP + dADP <=> ADP + dATP (R01137, EC 2.7.4.6). Catalysed by nucleoside-diphosphate kinase: F0358_03060.
Step 3: New starting compound: GDP <=> dGDP. dGDP + Thioredoxin disulfide + H2O <=> GDP + Thioredoxin (R02019, EC 1.17.4.1). Catalysed by ribonucleoside-diphosphate reductase alpha chain: F0358_16370; ribonucleoside-diphosphate reductase beta chain: F0358_10530, F0358_16375.
Step 4: dGDP <=> dGTP. ATP + dGDP <=> ADP + dGTP (R01857, EC 2.7.4.6). Catalysed by nucleoside-diphosphate kinase: F0358_03060.
Step 5: New starting compound: CDP <=> dCDP. dCDP + Thioredoxin disulfide + H2O <=> Thioredoxin + CDP (R02024, EC 1.17.4.1). Catalysed by ribonucleoside-diphosphate reductase alpha chain: F0358_16370; ribonucleoside-diphosphate reductase beta chain: F0358_10530, F0358_16375.
Step 6: dCDP <=> dCTP. ATP + dCDP <=> ADP + dCTP (R02326, EC 2.7.4.6). Catalysed by nucleoside-diphosphate kinase: F0358_03060.
Step 7: New starting compound: UDP <=> dUDP. dUDP + Thioredoxin disulfide + H2O <=> Thioredoxin + UDP (R02018, EC 1.17.4.1). Catalysed by ribonucleoside-diphosphate reductase alpha chain: F0358_16370; ribonucleoside-diphosphate reductase beta chain: F0358_10530, F0358_16375.
Step 8: dUDP <=> dUTP. ATP + dUDP <=> ADP + dUTP (R02331, EC 2.7.4.6). Catalysed by nucleoside-diphosphate kinase: F0358_03060.

[Reaction sequence 8]
Step 1: Oxaloacetate <=> Phosphoenolpyruvate. ATP + Oxaloacetate <=> ADP + Phosphoenolpyruvate + CO2 (R00341, EC 4.1.1.49). Catalysed by phosphoenolpyruvate carboxykinase (ATP): pckA (F0358_04280).
Step 2: Phosphoenolpyruvate <=> 2-Phospho-D-glycerate. 2-Phospho-D-glycerate <=> Phosphoenolpyruvate + H2O (R00658, EC 4.2.1.11). Catalysed by enolase 1/2/3: F0358_01070.
Step 3: 2-Phospho-D-glycerate <=> 3-Phospho-D-glycerate (R01518, EC 5.4.2.12). Catalysed by 2,3-bisphosphoglycerate-independent phosphoglycerate mutase: F0358_07070.
Step 4: 3-Phospho-D-glycerate <=> 3-Phospho-D-glyceroyl phosphate. ATP + 3-Phospho-D-glycerate <=> ADP + 3-Phospho-D-glyceroyl phosphate (R01512, EC 2.7.2.3). Catalysed by phosphoglycerate kinase: F0358_04560.
Step 5: 3-Phospho-D-glyceroyl phosphate <=> D-Glyceraldehyde 3-phosphate. D-Glyceraldehyde 3-phosphate + Orthophosphate + NAD+ <=> 3-Phospho-D-glyceroyl phosphate + NADH + H+ (R01061, EC 1.2.1.12). Catalysed by glyceraldehyde 3-phosphate dehydrogenase (phosphorylating): F0358_00870, gap (F0358_11025).
Step 6: D-Glyceraldehyde 3-phosphate <=> Glycerone phosphate (R01015, EC 5.3.1.1). Catalysed by triosephosphate isomerase (TIM): F0358_01565.
Step 7: Glycerone phosphate + D-Glyceraldehyde 3-phosphate <=> D-Fructose 1,6-bisphosphate. D-Fructose 1,6-bisphosphate <=> Glycerone phosphate + D-Glyceraldehyde 3-phosphate (R01068, EC 4.1.2.13). Catalysed by fructose-bisphosphate aldolase, class II: fbaA (F0358_07805).
Step 8: D-Fructose 1,6-bisphosphate <=> D-Fructose 6-phosphate. D-Fructose 1,6-bisphosphate + H2O <=> D-Fructose 6-phosphate + Orthophosphate (R00762, EC 3.1.3.11). Catalysed by fructose-1,6-bisphosphatase I: F0358_03610.

[Reaction sequence 9]
Step 1: Chorismate <=> Anthranilate. Chorismate + Ammonia <=> Anthranilate + Pyruvate + H2O (R00985, EC 4.1.3.27). Catalysed by anthranilate synthase component I: F0358_05980; anthranilate synthase component II: F0358_05975. Alternatively: Chorismate + L-Glutamine <=> Anthranilate + Pyruvate + L-Glutamate (R00986, EC 4.1.3.27). Catalysed by anthranilate synthase component I: F0358_05980; anthranilate synthase component II: F0358_05975.
Step 2: Anthranilate <=> N-(5-Phospho-D-ribosyl)anthranilate. N-(5-Phospho-D-ribosyl)anthranilate + Diphosphate <=> Anthranilate + 5-Phospho-alpha-D-ribose 1-diphosphate (R01073, EC 2.4.2.18). Catalysed by anthranilate phosphoribosyltransferase: trpD (F0358_05970).
Step 3: N-(5-Phospho-D-ribosyl)anthranilate <=> 1-(2-Carboxyphenylamino)-1-deoxy-D-ribulose 5-phosphate (R03509, EC 5.3.1.24). Catalysed by phosphoribosylanthranilate isomerase: F0358_01365, F0358_05960.
Step 4: 1-(2-Carboxyphenylamino)-1-deoxy-D-ribulose 5-phosphate <=> Indoleglycerol phosphate. 1-(2-Carboxyphenylamino)-1-deoxy-D-ribulose 5-phosphate <=> Indoleglycerol phosphate + CO2 + H2O (R03508, EC 4.1.1.48). Catalysed by indole-3-glycerol phosphate synthase: trpC (F0358_05965).
Step 5: Indoleglycerol phosphate <=> L-Tryptophan. L-Serine + Indoleglycerol phosphate <=> L-Tryptophan + D-Glyceraldehyde 3-phosphate + H2O (R02722, EC 4.2.1.20). Catalysed by tryptophan synthase alpha chain: F0358_06130; tryptophan synthase beta chain: trpB (F0358_05955).

[Reaction sequence 10]
Step 1: L-Aspartate <=> 4-Phospho-L-aspartate. Reaction R00480 (F0358_03605, thrA), as in step 1 of reaction sequence 6.
Step 2: 4-Phospho-L-aspartate <=> L-Aspartate 4-semialdehyde. Reaction R02291 (F0358_04665), as in step 2 of reaction sequence 6.
Step 3: L-Aspartate 4-semialdehyde <=> L-Homoserine. L-Homoserine + NAD+ <=> L-Aspartate 4-semialdehyde + NADH + H+ (R01773, EC 1.1.1.3). Catalysed by homoserine dehydrogenase: F0358_13860; bifunctional aspartokinase / homoserine dehydrogenase 1: thrA. Alternatively: L-Homoserine + NADP+ <=> L-Aspartate 4-semialdehyde + NADPH + H+ (R01775, EC 1.1.1.3). Catalysed by homoserine dehydrogenase: F0358_13860; bifunctional aspartokinase / homoserine dehydrogenase 1: thrA.
Step 4: L-Homoserine <=> O-Phospho-L-homoserine. ATP + L-Homoserine <=> ADP + O-Phospho-L-homoserine (R01771, EC 2.7.1.39). Catalysed by homoserine kinase: F0358_04990.
Step 5: O-Phospho-L-homoserine <=> L-Threonine. O-Phospho-L-homoserine + H2O <=> L-Threonine + Orthophosphate (R01466, EC 4.2.3.1). Catalysed by threonine synthase: thrC (F0358_04995).

[Reaction sequence 11 (genes listed for only part of it)]
Step 1: Geranylgeranyl diphosphate <=> Prephytoene diphosphate. 2 Geranylgeranyl diphosphate <=> Diphosphate + Prephytoene diphosphate (R02065, EC 2.5.1.32). Catalysed by 15-cis-phytoene synthase: F0358_14040.
Step 2: Prephytoene diphosphate <=> 15-cis-Phytoene. Prephytoene diphosphate <=> Diphosphate + 15-cis-Phytoene (R04218, EC 2.5.1.32). Catalysed by 15-cis-phytoene synthase: F0358_14040.
Step 3: 15-cis-Phytoene <=> 15,9'-dicis-Phytofluene. Reaction R09653. No gene is listed for this step.
Step 4: 15,9'-dicis-Phytofluene <=> 9,15,9'-tricis-zeta-Carotene. Reaction R09654. No gene is listed for this step.
Step 5: 9,15,9'-tricis-zeta-Carotene <=> 9,9'-dicis-zeta-Carotene. Reaction R09655. No gene is listed for this step.
Step 6: 9,9'-dicis-zeta-Carotene <=> 7,9,9'-tricis-Neurosporene. Reaction R09656. No gene is listed for this step.
Step 7: 7,9,9'-tricis-Neurosporene <=> 7,9,7',9'-tetracis-Lycopene. Reaction R09658. No gene is listed for this step.
Step 8: 7,9,7',9'-tetracis-Lycopene <=> Lycopene. Reaction R07512. No gene is listed for this step.
Step 9: From the product of step 2: 15-cis-Phytoene <=> all-trans-Phytofluene. 15-cis-Phytoene + Acceptor <=> all-trans-Phytofluene + Reduced acceptor (R09692, EC 1.3.99.28, 1.3.99.29, 1.3.99.31). Catalysed by phytoene desaturase: crtI (F0358_14045).
Step 10: all-trans-Phytofluene <=> all-trans-zeta-Carotene. all-trans-Phytofluene + Acceptor <=> all-trans-zeta-Carotene + Reduced acceptor (R04787, EC 1.3.99.28, 1.3.99.29, 1.3.99.31). Catalysed by phytoene desaturase: crtI.
Step 11: all-trans-zeta-Carotene <=> all-trans-Neurosporene. all-trans-zeta-Carotene + Reduced acceptor + Oxygen <=> all-trans-Neurosporene + 2 H2O + Acceptor (R04798, EC 1.3.99.26, 1.3.99.28, 1.3.99.31). Catalysed by phytoene desaturase: crtI.
Step 12: all-trans-Neurosporene <=> Lycopene. all-trans-Neurosporene + Reduced acceptor + Oxygen <=> Lycopene + Acceptor + 2 H2O (R04800, EC 1.3.99.26, 1.3.99.31). Catalysed by phytoene desaturase: crtI.

[Reaction sequence 12]
Step 1: IMP <=> Xanthosine 5'-phosphate. IMP + NAD+ + H2O <=> Xanthosine 5'-phosphate + NADH + H+ (R01130, EC 1.1.1.205). Catalysed by IMP dehydrogenase: guaB (F0358_08260).
Step 2: Xanthosine 5'-phosphate <=> GMP. ATP + Xanthosine 5'-phosphate + Ammonia <=> AMP + Diphosphate + GMP (R01230, EC 6.3.5.2). Catalysed by GMP synthase (glutamine-hydrolysing): guaA (F0358_17005). Alternatively: ATP + Xanthosine 5'-phosphate + L-Glutamine + H2O <=> AMP + Diphosphate + GMP + L-Glutamate (R01231, EC 6.3.5.2). Catalysed by GMP synthase (glutamine-hydrolysing): guaA.
Step 3: GMP <=> GDP. ATP + GMP <=> ADP + GDP (R00332, EC 2.7.4.8). Catalysed by guanylate kinase: F0358_08645.
Step 4: GDP <=> GTP. ATP + GDP <=> ADP + GTP (R00330, EC 2.7.4.6). Catalysed by nucleoside-diphosphate kinase: F0358_03060.

[Reaction sequence 13]
Step 1: UMP <=> UDP. ATP + UMP <=> ADP + UDP (R00158, EC 2.7.4.22). Catalysed by uridylate kinase: F0358_15995.
Step 2: UDP <=> UTP. ATP + UDP <=> ADP + UTP (R00156, EC 2.7.4.6). Catalysed by nucleoside-diphosphate kinase: F0358_03060.
Step 3: UTP <=> CTP. ATP + UTP + Ammonia <=> ADP + Orthophosphate + CTP (R00571, EC 6.3.4.2). Catalysed by CTP synthase: F0358_02095. Alternatively: ATP + UTP + L-Glutamine + H2O <=> ADP + Orthophosphate + CTP + L-Glutamate (R00573, EC 6.3.4.2). Catalysed by CTP synthase: F0358_02095.
Step 4: CTP <=> CDP. ATP + CDP <=> ADP + CTP (R00570, EC 2.7.4.6). Catalysed by nucleoside-diphosphate kinase: F0358_03060.

[Reaction sequence 14]
Step 1: L-Aspartate <=> Iminoaspartate. L-Aspartate + Oxygen <=> Iminoaspartate + Hydrogen peroxide (R00481, EC 1.4.3.16). Catalysed by L-aspartate oxidase: nadB (F0358_03225).
Step 2: Iminoaspartate <=> Quinolinate. Quinolinate + 2 H2O + Orthophosphate <=> Iminoaspartate + Glycerone phosphate (R04292, EC 2.5.1.72). Catalysed by quinolinate synthase: nadA (F0358_03230).
Step 3: Quinolinate <=> Nicotinate D-ribonucleotide. Nicotinate D-ribonucleotide + Diphosphate + CO2 <=> Quinolinate + 5-Phospho-alpha-D-ribose 1-diphosphate (R03348, EC 2.4.2.19). Catalysed by nicotinate-nucleotide pyrophosphorylase (carboxylating): nadC (F0358_03215).

Name of this pathway: Metabolic pathways - Empedobacter brevis
KEGG pathway ebv01100
Class: Pathway map
